Pathway: Biosynthesis of amino acids - Cupriavidus pinatubonensis JMP134
KEGG pathway reu01230
Organism: Cupriavidus pinatubonensis JMP134 (Prokaryotes > Bacteria > Betaproteobacteria > Cupriavidus)
The steps and any description are KEGG's general ones. This genome's genes are matched to them by orthology.
Class: Pathway map

Valine/isoleucine biosynthesis, pyruvate => valine / 2-oxobutanoate => isoleucine (module M00019, complete in this genome):
1) Pyruvate => (S)-2-Acetolactate. (S)-2-Acetolactate + CO2 <=> 2 Pyruvate (R00226, EC 2.2.1.6). Catalysed by acetolactate synthase I/II/III large subunit: Reut_A0947, Reut_A1497, Reut_B3510, Reut_B3575, Reut_B4490; acetolactate synthase I/III small subunit: Reut_A0948.
2) (S)-2-Acetolactate <=> 3-Hydroxy-3-methyl-2-oxobutanoic acid (R05071, EC 1.1.1.86). Catalysed by ketol-acid reductoisomerase: Reut_A0949.
3) 3-Hydroxy-3-methyl-2-oxobutanoic acid => (R)-2,3-Dihydroxy-3-methylbutanoate. (R)-2,3-Dihydroxy-3-methylbutanoate + NADP+ <=> 3-Hydroxy-3-methyl-2-oxobutanoic acid + NADPH + H+ (R04440, EC 1.1.1.86). Catalysed by ketol-acid reductoisomerase: Reut_A0949.
Alternative to steps 2-3: (S)-2-Acetolactate => (R)-2,3-Dihydroxy-3-methylbutanoate. (R)-2,3-Dihydroxy-3-methylbutanoate + NADP+ <=> (S)-2-Acetolactate + NADPH + H+ (R04439, EC 1.1.1.86). Catalysed by ketol-acid reductoisomerase: Reut_A0949.
4) (R)-2,3-Dihydroxy-3-methylbutanoate => 3-Methyl-2-oxobutanoic acid. (R)-2,3-Dihydroxy-3-methylbutanoate <=> 3-Methyl-2-oxobutanoic acid + H2O (R04441, EC 4.2.1.9). Catalysed by dihydroxy-acid dehydratase: Reut_A0639, Reut_A2432, Reut_C5894.
5) 3-Methyl-2-oxobutanoic acid <=> L-Valine. L-Valine + 2-Oxoglutarate <=> 3-Methyl-2-oxobutanoic acid + L-Glutamate (R01214, EC 2.6.1.42). Catalysed by branched-chain amino acid aminotransferase: Reut_B4282.
6) New starting compound: 2-Oxobutanoate => (S)-2-Aceto-2-hydroxybutanoate. Pyruvate + 2-Oxobutanoate <=> (S)-2-Aceto-2-hydroxybutanoate + CO2 (R08648, EC 2.2.1.6). Catalysed by acetolactate synthase I/II/III large subunit: Reut_A0947, Reut_A1497, Reut_B3510, Reut_B3575, Reut_B4490; acetolactate synthase I/III small subunit: Reut_A0948.
7) (S)-2-Aceto-2-hydroxybutanoate <=> (R)-3-Hydroxy-3-methyl-2-oxopentanoate (R05069, EC 1.1.1.86). Catalysed by ketol-acid reductoisomerase: Reut_A0949.
8) (R)-3-Hydroxy-3-methyl-2-oxopentanoate => (R)-2,3-Dihydroxy-3-methylpentanoate. (R)-2,3-Dihydroxy-3-methylpentanoate + NADP+ <=> (R)-3-Hydroxy-3-methyl-2-oxopentanoate + NADPH + H+ (R05068, EC 1.1.1.86). Catalysed by ketol-acid reductoisomerase: Reut_A0949.
9) (R)-2,3-Dihydroxy-3-methylpentanoate => (S)-3-Methyl-2-oxopentanoic acid. (R)-2,3-Dihydroxy-3-methylpentanoate <=> (S)-3-Methyl-2-oxopentanoic acid + H2O (R05070, EC 4.2.1.9). Catalysed by dihydroxy-acid dehydratase: Reut_A0639, Reut_A2432, Reut_C5894.
10) (S)-3-Methyl-2-oxopentanoic acid <=> L-Isoleucine. L-Isoleucine + 2-Oxoglutarate <=> (S)-3-Methyl-2-oxopentanoic acid + L-Glutamate (R02199, EC 2.6.1.42). Catalysed by branched-chain amino acid aminotransferase: Reut_B4282.

Lysine biosynthesis, succinyl-DAP pathway, aspartate => lysine (module M00016, complete in this genome):
1) L-Aspartate => 4-Phospho-L-aspartate. ATP + L-Aspartate <=> ADP + 4-Phospho-L-aspartate (R00480, EC 2.7.2.4). Catalysed by aspartate kinase: Reut_A1126.
2) 4-Phospho-L-aspartate => L-Aspartate 4-semialdehyde. L-Aspartate 4-semialdehyde + Orthophosphate + NADP+ <=> 4-Phospho-L-aspartate + NADPH + H+ (R02291, EC 1.2.1.11). Catalysed by aspartate-semialdehyde dehydrogenase: Reut_A2310.
3) L-Aspartate 4-semialdehyde => (2S,4S)-4-Hydroxy-2,3,4,5-tetrahydrodipicolinate. L-Aspartate 4-semialdehyde + Pyruvate <=> (2S,4S)-4-Hydroxy-2,3,4,5-tetrahydrodipicolinate + H2O (R10147, EC 4.3.3.7). Catalysed by 4-hydroxy-tetrahydrodipicolinate synthase: Reut_A1104.
4) (2S,4S)-4-Hydroxy-2,3,4,5-tetrahydrodipicolinate => 2,3,4,5-Tetrahydrodipicolinate. 2,3,4,5-Tetrahydrodipicolinate + NAD+ + H2O <=> (2S,4S)-4-Hydroxy-2,3,4,5-tetrahydrodipicolinate + NADH + H+ (R04198, EC 1.17.1.8). Catalysed by 4-hydroxy-tetrahydrodipicolinate reductase: Reut_A2835, Reut_A3053. Alternatively: 2,3,4,5-Tetrahydrodipicolinate + NADP+ + H2O <=> (2S,4S)-4-Hydroxy-2,3,4,5-tetrahydrodipicolinate + NADPH + H+ (R04199, EC 1.17.1.8). Catalysed by 4-hydroxy-tetrahydrodipicolinate reductase: Reut_A2835, Reut_A3053.
5) 2,3,4,5-Tetrahydrodipicolinate => N-Succinyl-2-L-amino-6-oxoheptanedioate. Succinyl-CoA + 2,3,4,5-Tetrahydrodipicolinate + H2O <=> CoA + N-Succinyl-2-L-amino-6-oxoheptanedioate (R04365, EC 2.3.1.117). Catalysed by 2,3,4,5-tetrahydropyridine-2,6-dicarboxylate N-succinyltransferase: Reut_A1892.
6) N-Succinyl-2-L-amino-6-oxoheptanedioate => N-Succinyl-LL-2,6-diaminoheptanedioate. N-Succinyl-LL-2,6-diaminoheptanedioate + 2-Oxoglutarate <=> N-Succinyl-2-L-amino-6-oxoheptanedioate + L-Glutamate (R04475, EC 2.6.1.17). Catalysed by acetylornithine/N-succinyldiaminopimelate aminotransferase: Reut_A2723; N-succinyldiaminopimelate aminotransferase: Reut_A1891.
7) N-Succinyl-LL-2,6-diaminoheptanedioate => LL-2,6-Diaminoheptanedioate. N-Succinyl-LL-2,6-diaminoheptanedioate + H2O <=> Succinate + LL-2,6-Diaminoheptanedioate (R02734, EC 3.5.1.18). Catalysed by succinyl-diaminopimelate desuccinylase: Reut_A1895.
8) LL-2,6-Diaminoheptanedioate <=> meso-2,6-Diaminoheptanedioate (R02735, EC 5.1.1.7). Catalysed by diaminopimelate epimerase: Reut_A0198.
9) meso-2,6-Diaminoheptanedioate => L-Lysine. meso-2,6-Diaminoheptanedioate <=> L-Lysine + CO2 (R00451, EC 4.1.1.20). Catalysed by diaminopimelate decarboxylase: Reut_A3139, Reut_B3685.

Histidine biosynthesis, PRPP => histidine (module M00026, complete in this genome):
1) 5-Phospho-alpha-D-ribose 1-diphosphate => 1-(5-Phospho-D-ribosyl)-ATP. 1-(5-Phospho-D-ribosyl)-ATP + Diphosphate <=> ATP + 5-Phospho-alpha-D-ribose 1-diphosphate (R01071, EC 2.4.2.17). Catalysed by ATP phosphoribosyltransferase: Reut_A3112; ATP phosphoribosyltransferase regulatory subunit: Reut_A2077.
2) 1-(5-Phospho-D-ribosyl)-ATP => Phosphoribosyl-AMP. 1-(5-Phospho-D-ribosyl)-ATP + H2O <=> Phosphoribosyl-AMP + Diphosphate (R04035, EC 3.6.1.31). Catalysed by phosphoribosyl-ATP pyrophosphohydrolase: Reut_A3103.
3) Phosphoribosyl-AMP => 5-(5-Phospho-D-ribosylaminoformimino)-1-(5-phosphoribosyl)-imidazole-4-carboxamide. Phosphoribosyl-AMP + H2O <=> 5-(5-Phospho-D-ribosylaminoformimino)-1-(5-phosphoribosyl)-imidazole-4-carboxamide (R04037, EC 3.5.4.19). Catalysed by phosphoribosyl-AMP cyclohydrolase: Reut_A3104.
4) 5-(5-Phospho-D-ribosylaminoformimino)-1-(5-phosphoribosyl)-imidazole-4-carboxamide <=> N-(5'-Phospho-D-1'-ribulosylformimino)-5-amino-1-(5''-phospho-D-ribosyl)-4-imidazolecarboxamide (R04640, EC 5.3.1.16). Catalysed by phosphoribosylformimino-5-aminoimidazole carboxamide ribotide isomerase: Reut_A3106.
5) N-(5'-Phospho-D-1'-ribulosylformimino)-5-amino-1-(5''-phospho-D-ribosyl)-4-imidazolecarboxamide => D-erythro-1-(Imidazol-4-yl)glycerol 3-phosphate. N-(5'-Phospho-D-1'-ribulosylformimino)-5-amino-1-(5''-phospho-D-ribosyl)-4-imidazolecarboxamide + L-Glutamine <=> D-erythro-1-(Imidazol-4-yl)glycerol 3-phosphate + 1-(5'-Phosphoribosyl)-5-amino-4-imidazolecarboxamide + L-Glutamate (R04558, EC 4.3.2.10). Catalysed by imidazole glycerol-phosphate synthase subunit HisF: Reut_A3105; imidazole glycerol-phosphate synthase subunit HisH: Reut_A3107.
6) D-erythro-1-(Imidazol-4-yl)glycerol 3-phosphate => 3-(Imidazol-4-yl)-2-oxopropyl phosphate. D-erythro-1-(Imidazol-4-yl)glycerol 3-phosphate <=> 3-(Imidazol-4-yl)-2-oxopropyl phosphate + H2O (R03457, EC 4.2.1.19). Catalysed by imidazoleglycerol-phosphate dehydratase: Reut_A3109.
7) 3-(Imidazol-4-yl)-2-oxopropyl phosphate => L-Histidinol phosphate. L-Histidinol phosphate + 2-Oxoglutarate <=> 3-(Imidazol-4-yl)-2-oxopropyl phosphate + L-Glutamate (R03243, EC 2.6.1.9). Catalysed by histidinol-phosphate aminotransferase: Reut_A2574, Reut_A3110.
8) L-Histidinol phosphate => L-Histidinol. L-Histidinol phosphate + H2O <=> L-Histidinol + Orthophosphate (R03013, EC 3.1.3.15). Catalysed by histidinol-phosphatase: Reut_A1769; histidinol-phosphatase: Reut_A2776.
9) L-Histidinol => L-Histidinal. L-Histidinol + NAD+ <=> L-Histidinal + NADH + H+ (R03012, EC 1.1.1.23). Catalysed by histidinol dehydrogenase: Reut_A3111.
10) L-Histidinal => L-Histidine. L-Histidinal + H2O + NAD+ <=> L-Histidine + NADH + H+ (R01163, EC 1.1.1.23). Catalysed by histidinol dehydrogenase: Reut_A3111.

Shikimate pathway, phosphoenolpyruvate + erythrose-4P => chorismate (module M00022, complete in this genome):
1) Phosphoenolpyruvate + D-Erythrose 4-phosphate => 2-Dehydro-3-deoxy-D-arabino-heptonate 7-phosphate. Phosphoenolpyruvate + D-Erythrose 4-phosphate + H2O <=> 2-Dehydro-3-deoxy-D-arabino-heptonate 7-phosphate + Orthophosphate (R01826, EC 2.5.1.54). Catalysed by 3-deoxy-7-phosphoheptulonate synthase: Reut_A1026, Reut_B4281.
2) 2-Dehydro-3-deoxy-D-arabino-heptonate 7-phosphate => 3-Dehydroquinate. 2-Dehydro-3-deoxy-D-arabino-heptonate 7-phosphate <=> 3-Dehydroquinate + Orthophosphate (R03083, EC 4.2.3.4). Catalysed by 3-dehydroquinate synthase: Reut_A3129.
3) 3-Dehydroquinate => 3-Dehydroshikimate. 3-Dehydroquinate <=> 3-Dehydroshikimate + H2O (R03084, EC 4.2.1.10). Catalysed by 3-dehydroquinate dehydratase II: Reut_A2864, Reut_B5032.
4) 3-Dehydroshikimate => Shikimate. Shikimate + NADP+ <=> 3-Dehydroshikimate + NADPH + H+ (R02413, EC 1.1.1.25). Catalysed by shikimate dehydrogenase: Reut_A2855.
5) Shikimate => Shikimate 3-phosphate. ATP + Shikimate <=> ADP + Shikimate 3-phosphate (R02412, EC 2.7.1.71). Catalysed by shikimate kinase: Reut_A3130.
6) Shikimate 3-phosphate => 5-O-(1-Carboxyvinyl)-3-phosphoshikimate. Phosphoenolpyruvate + Shikimate 3-phosphate <=> Orthophosphate + 5-O-(1-Carboxyvinyl)-3-phosphoshikimate (R03460, EC 2.5.1.19). Catalysed by 3-phosphoshikimate 1-carboxyvinyltransferase: Reut_A2572.
7) 5-O-(1-Carboxyvinyl)-3-phosphoshikimate => Chorismate. 5-O-(1-Carboxyvinyl)-3-phosphoshikimate <=> Chorismate + Orthophosphate (R01714, EC 4.2.3.5). Catalysed by chorismate synthase: Reut_A1257.

Tryptophan biosynthesis, chorismate => tryptophan (module M00023, complete in this genome):
1) Chorismate => Anthranilate. Chorismate + Ammonia <=> Anthranilate + Pyruvate + H2O (R00985, EC 4.1.3.27). Catalysed by anthranilate synthase component I: Reut_A3023; anthranilate synthase component II: Reut_A3024. Alternatively: Chorismate + L-Glutamine <=> Anthranilate + Pyruvate + L-Glutamate (R00986, EC 4.1.3.27). Catalysed by anthranilate synthase component I: Reut_A3023; anthranilate synthase component II: Reut_A3024.
2) Anthranilate => N-(5-Phospho-D-ribosyl)anthranilate. N-(5-Phospho-D-ribosyl)anthranilate + Diphosphate <=> Anthranilate + 5-Phospho-alpha-D-ribose 1-diphosphate (R01073, EC 2.4.2.18). Catalysed by anthranilate phosphoribosyltransferase: Reut_A3025.
3) N-(5-Phospho-D-ribosyl)anthranilate <=> 1-(2-Carboxyphenylamino)-1-deoxy-D-ribulose 5-phosphate (R03509, EC 5.3.1.24). Catalysed by phosphoribosylanthranilate isomerase: Reut_A2307.
4) 1-(2-Carboxyphenylamino)-1-deoxy-D-ribulose 5-phosphate => Indoleglycerol phosphate. 1-(2-Carboxyphenylamino)-1-deoxy-D-ribulose 5-phosphate <=> Indoleglycerol phosphate + CO2 + H2O (R03508, EC 4.1.1.48). Catalysed by indole-3-glycerol phosphate synthase: Reut_A3026.
5) Indoleglycerol phosphate => L-Tryptophan. L-Serine + Indoleglycerol phosphate <=> L-Tryptophan + D-Glyceraldehyde 3-phosphate + H2O (R02722, EC 4.2.1.20). Catalysed by tryptophan synthase alpha chain: Reut_A2304; tryptophan synthase beta chain: Reut_A2306.

Ornithine biosynthesis, glutamate => ornithine (module M00028, complete in this genome):
1) L-Glutamate => N-Acetyl-L-glutamate. Acetyl-CoA + L-Glutamate <=> CoA + N-Acetyl-L-glutamate (R00259, EC 2.3.1.1). Catalysed by amino-acid N-acetyltransferase: Reut_A0244, Reut_B4620, Reut_C5968, Reut_C6012, Reut_C6122; glutamate N-acetyltransferase / amino-acid N-acetyltransferase: Reut_A2969; amino-acid N-acetyltransferase: Reut_A2066.
2) N-Acetyl-L-glutamate => N-Acetyl-L-glutamate 5-phosphate. ATP + N-Acetyl-L-glutamate <=> ADP + N-Acetyl-L-glutamate 5-phosphate (R02649, EC 2.7.2.8). Catalysed by acetylglutamate kinase: Reut_A0180.
3) N-Acetyl-L-glutamate 5-phosphate => N-Acetyl-L-glutamate 5-semialdehyde. N-Acetyl-L-glutamate 5-semialdehyde + Orthophosphate + NADP+ <=> N-Acetyl-L-glutamate 5-phosphate + NADPH + H+ (R03443, EC 1.2.1.38). Catalysed by N-acetyl-gamma-glutamyl-phosphate reductase: Reut_A0193, Reut_B4603.
4) N-Acetyl-L-glutamate 5-semialdehyde => N-Acetylornithine. N-Acetylornithine + 2-Oxoglutarate <=> N-Acetyl-L-glutamate 5-semialdehyde + L-Glutamate (R02283, EC 2.6.1.11). Catalysed by acetylornithine/N-succinyldiaminopimelate aminotransferase: Reut_A2723.
5) N-Acetylornithine => L-Ornithine. N-Acetylornithine + H2O <=> Acetate + L-Ornithine (R00669, EC 3.5.1.16). Catalysed by acetylornithine deacetylase: Reut_A1359. Alternatively: N-Acetylornithine + L-Glutamate <=> L-Ornithine + N-Acetyl-L-glutamate (R02282, EC 2.3.1.35). Catalysed by glutamate N-acetyltransferase / amino-acid N-acetyltransferase: Reut_A2969.

Glycolysis, core module involving three-carbon compounds (module M00002, complete in this genome):
1) Glycerone phosphate <=> D-Glyceraldehyde 3-phosphate. D-Glyceraldehyde 3-phosphate <=> Glycerone phosphate (R01015, EC 5.3.1.1). Catalysed by triosephosphate isomerase (TIM): Reut_A0959.
2) D-Glyceraldehyde 3-phosphate <=> 3-Phospho-D-glyceroyl phosphate. D-Glyceraldehyde 3-phosphate + Orthophosphate + NAD+ <=> 3-Phospho-D-glyceroyl phosphate + NADH + H+ (R01061, EC 1.2.1.12). Catalysed by glyceraldehyde 3-phosphate dehydrogenase (phosphorylating): Reut_A2840, Reut_B4995.
3) 3-Phospho-D-glyceroyl phosphate <=> 3-Phospho-D-glycerate. ATP + 3-Phospho-D-glycerate <=> ADP + 3-Phospho-D-glyceroyl phosphate (R01512, EC 2.7.2.3). Catalysed by phosphoglycerate kinase: Reut_A0559.
4) 3-Phospho-D-glycerate <=> 2-Phospho-D-glycerate. 2-Phospho-D-glycerate <=> 3-Phospho-D-glycerate (R01518, EC 5.4.2.11). Catalysed by 2,3-bisphosphoglycerate-dependent phosphoglycerate mutase: Reut_A0304; 2,3-bisphosphoglycerate-dependent phosphoglycerate mutase: Reut_A0479.
5) 2-Phospho-D-glycerate <=> Phosphoenolpyruvate. 2-Phospho-D-glycerate <=> Phosphoenolpyruvate + H2O (R00658, EC 4.2.1.11). Catalysed by enolase 1/2/3: Reut_A1091.
6) Phosphoenolpyruvate => Pyruvate. ATP + Pyruvate <=> ADP + Phosphoenolpyruvate (R00200, EC 2.7.1.40). Catalysed by pyruvate kinase: Reut_A0558, Reut_A3295.

Threonine biosynthesis, aspartate => homoserine => threonine (module M00018, complete in this genome):
1) L-Aspartate => 4-Phospho-L-aspartate. Reaction R00480 (Reut_A1126), as in step 1 of module M00016.
2) 4-Phospho-L-aspartate => L-Aspartate 4-semialdehyde. Reaction R02291 (Reut_A2310), as in step 2 of module M00016.
3) L-Aspartate 4-semialdehyde => L-Homoserine. L-Homoserine + NAD+ <=> L-Aspartate 4-semialdehyde + NADH + H+ (R01773, EC 1.1.1.3). Catalysed by homoserine dehydrogenase: Reut_A1993. Alternatively: L-Homoserine + NADP+ <=> L-Aspartate 4-semialdehyde + NADPH + H+ (R01775, EC 1.1.1.3). Catalysed by homoserine dehydrogenase: Reut_A1993.
4) L-Homoserine => O-Phospho-L-homoserine. ATP + L-Homoserine <=> ADP + O-Phospho-L-homoserine (R01771, EC 2.7.1.39). Catalysed by homoserine kinase type II: Reut_A0870.
5) O-Phospho-L-homoserine => L-Threonine. O-Phospho-L-homoserine + H2O <=> L-Threonine + Orthophosphate (R01466, EC 4.2.3.1). Catalysed by threonine synthase: Reut_A1992.

Pentose phosphate pathway, non-oxidative phase, fructose-6P => ribose-5P (module M00007, complete in this genome):
1) D-Fructose 6-phosphate + D-Glyceraldehyde 3-phosphate <=> D-Erythrose 4-phosphate + D-Xylulose 5-phosphate (R01067, EC 2.2.1.1). Catalysed by transketolase: Reut_A2841, Reut_B4777, Reut_B4778.
2) D-Erythrose 4-phosphate + D-Fructose 6-phosphate <=> Sedoheptulose 7-phosphate + D-Glyceraldehyde 3-phosphate. Sedoheptulose 7-phosphate + D-Glyceraldehyde 3-phosphate <=> D-Erythrose 4-phosphate + D-Fructose 6-phosphate (R08575, EC 2.2.1.2). Catalysed by transaldolase: Reut_A2069.
3) Sedoheptulose 7-phosphate + D-Glyceraldehyde 3-phosphate <=> D-Ribose 5-phosphate + D-Xylulose 5-phosphate (R01641, EC 2.2.1.1). Catalysed by transketolase: Reut_A2841, Reut_B4777, Reut_B4778.
4) D-Xylulose 5-phosphate <=> D-Ribulose 5-phosphate. D-Ribulose 5-phosphate <=> D-Xylulose 5-phosphate (R01529, EC 5.1.3.1). Catalysed by ribulose-phosphate 3-epimerase: Reut_A3021.
5) D-Ribulose 5-phosphate <=> D-Ribose 5-phosphate. D-Ribose 5-phosphate <=> D-Ribulose 5-phosphate (R01056, EC 5.3.1.6). Catalysed by ribose 5-phosphate isomerase A: Reut_A2068.

Serine biosynthesis, glycerate-3P => serine (module M00020, complete in this genome):
1) 3-Phospho-D-glycerate <=> 3-Phosphonooxypyruvate. 3-Phospho-D-glycerate + NAD+ <=> 3-Phosphonooxypyruvate + NADH + H+ (R01513, EC 1.1.1.95). Catalysed by D-3-phosphoglycerate dehydrogenase / 2-oxoglutarate reductase: Reut_A3421, Reut_B4615, Reut_B4747, Reut_C5898.
2) 3-Phosphonooxypyruvate <=> O-Phospho-L-serine. O-Phospho-L-serine + 2-Oxoglutarate <=> 3-Phosphonooxypyruvate + L-Glutamate (R04173, EC 2.6.1.52). Catalysed by phosphoserine aminotransferase: Reut_A2576.
3) O-Phospho-L-serine => L-Serine. O-Phospho-L-serine + H2O <=> L-Serine + Orthophosphate (R00582, EC 3.1.3.3). Catalysed by phosphoserine phosphatase: Reut_A1357.

Phenylalanine biosynthesis, chorismate => phenylpyruvate => phenylalanine (module M00024, complete in this genome):
1) Chorismate <=> Prephenate (R01715, EC 5.4.99.5). Catalysed by chorismate mutase / prephenate dehydratase: Reut_A2575.
2) Prephenate => Phenylpyruvate. Prephenate <=> Phenylpyruvate + H2O + CO2 (R01373, EC 4.2.1.51). Catalysed by chorismate mutase / prephenate dehydratase: Reut_A2575.
3) Phenylpyruvate => L-Phenylalanine. L-Phenylalanine + 2-Oxoglutarate <=> Phenylpyruvate + L-Glutamate (R00694, EC 2.6.1.57, 2.6.1.9). Catalysed by histidinol-phosphate aminotransferase: Reut_A2574, Reut_A3110; aromatic-amino-acid transaminase: Reut_A1050, Reut_B4503.

Tyrosine biosynthesis, chorismate => HPP => tyrosine (module M00025, complete in this genome):
1) Chorismate => Prephenate. Reaction R01715 (Reut_A2575), as in step 1 of module M00024.
2) Prephenate => 3-(4-Hydroxyphenyl)pyruvate. Prephenate + NAD+ <=> 3-(4-Hydroxyphenyl)pyruvate + CO2 + NADH + H+ (R01728, EC 1.3.1.12). Catalysed by prephenate dehydrogenase: Reut_A2573.
3) 3-(4-Hydroxyphenyl)pyruvate => L-Tyrosine. L-Tyrosine + 2-Oxoglutarate <=> 3-(4-Hydroxyphenyl)pyruvate + L-Glutamate (R00734, EC 2.6.1.57, 2.6.1.9). Catalysed by histidinol-phosphate aminotransferase: Reut_A2574, Reut_A3110; aromatic-amino-acid transaminase: Reut_A1050, Reut_B4503.

Citrate cycle, first carbon oxidation, oxaloacetate => 2-oxoglutarate (module M00010, complete in this genome):
1) Oxaloacetate + Acetyl-CoA => Citrate. Citrate + CoA <=> Acetyl-CoA + H2O + Oxaloacetate (R00351, EC 2.3.3.1, 2.3.3.5). Catalysed by citrate synthase: Reut_A1194, Reut_A1760, Reut_A2320, Reut_B3867, Reut_B4697, Reut_C6294, Reut_C6318, Reut_C6352; 2-methylcitrate synthase: Reut_A1809, Reut_A2329.
2) Citrate => Isocitrate. Citrate <=> cis-Aconitate + H2O (R01325, EC 4.2.1.3). Catalysed by aconitate hydratase 2 / 2-methylisocitrate dehydratase: Reut_B3464; aconitate hydratase A / 2-methylisocitrate dehydratase: Reut_A2331. Then: Isocitrate <=> cis-Aconitate + H2O (R01900, EC 4.2.1.3). Catalysed by aconitate hydratase 2 / 2-methylisocitrate dehydratase: Reut_B3464; aconitate hydratase A / 2-methylisocitrate dehydratase: Reut_A2331. Alternatively: Citrate <=> Isocitrate (R01324, EC 4.2.1.3). Catalysed by aconitate hydratase 2 / 2-methylisocitrate dehydratase: Reut_B3464; aconitate hydratase A / 2-methylisocitrate dehydratase: Reut_A2331.
3) Isocitrate => 2-Oxoglutarate. Isocitrate + NADP+ <=> Oxalosuccinate + NADPH + H+ (R01899, EC 1.1.1.42). Catalysed by isocitrate dehydrogenase: Reut_A2756, Reut_B4201. Then: Oxalosuccinate <=> 2-Oxoglutarate + CO2 (R00268, EC 1.1.1.42). Catalysed by isocitrate dehydrogenase: Reut_A2756, Reut_B4201. Alternatively: Isocitrate + NADP+ <=> 2-Oxoglutarate + CO2 + NADPH + H+ (R00267, EC 1.1.1.42). Catalysed by isocitrate dehydrogenase: Reut_A2756, Reut_B4201.

Proline biosynthesis, glutamate => proline (module M00015, complete in this genome):
1) L-Glutamate => L-Glutamyl 5-phosphate. ATP + L-Glutamate <=> ADP + L-Glutamyl 5-phosphate (R00239, EC 2.7.2.11). Catalysed by glutamate 5-kinase: Reut_A2955.
2) L-Glutamyl 5-phosphate => L-Glutamate 5-semialdehyde. L-Glutamate 5-semialdehyde + Orthophosphate + NADP+ <=> L-Glutamyl 5-phosphate + NADPH + H+ (R03313, EC 1.2.1.41). Catalysed by glutamate-5-semialdehyde dehydrogenase: Reut_A2831.
3) L-Glutamate 5-semialdehyde => (S)-1-Pyrroline-5-carboxylate. L-Glutamate 5-semialdehyde <=> (S)-1-Pyrroline-5-carboxylate + H2O (R03314). Non-enzymatic.
4) (S)-1-Pyrroline-5-carboxylate => L-Proline. L-Proline + NADP+ <=> (S)-1-Pyrroline-5-carboxylate + NADPH + H+ (R01251, EC 1.5.1.2). Catalysed by pyrroline-5-carboxylate reductase: Reut_A2802.

Arginine biosynthesis, ornithine => arginine (module M00844, complete in this genome):
1) Carbamoyl phosphate + L-Ornithine => L-Citrulline. Carbamoyl phosphate + L-Ornithine <=> Orthophosphate + L-Citrulline (R01398, EC 2.1.3.3). Catalysed by ornithine carbamoyltransferase: Reut_A2763.
2) L-Citrulline + L-Aspartate => N-(L-Arginino)succinate. ATP + L-Citrulline + L-Aspartate <=> AMP + Diphosphate + N-(L-Arginino)succinate (R01954, EC 6.3.4.5). Catalysed by argininosuccinate synthase: Reut_B5242.
3) N-(L-Arginino)succinate => L-Arginine + Fumarate. N-(L-Arginino)succinate <=> Fumarate + L-Arginine (R01086, EC 4.3.2.1). Catalysed by argininosuccinate lyase: Reut_A0695, Reut_A1775, Reut_B3820.

Cysteine biosynthesis, serine => cysteine (module M00021, complete in this genome):
1) L-Serine => O-Acetyl-L-serine. L-Serine + Acetyl-CoA <=> O-Acetyl-L-serine + CoA (R00586, EC 2.3.1.30). Catalysed by serine O-acetyltransferase: Reut_A1117.
2) O-Acetyl-L-serine + Hydrogen sulfide => L-Cysteine. O-Acetyl-L-serine + Hydrogen sulfide <=> L-Cysteine + Acetate (R00897, EC 2.5.1.47). Catalysed by cysteine synthase: Reut_A1804, Reut_A2337, Reut_B4743.

Methionine biosynthesis, aspartate => homoserine => methionine (module M00017, partly present):
1) L-Aspartate => 4-Phospho-L-aspartate. Reaction R00480 (Reut_A1126), as in step 1 of module M00016.
2) 4-Phospho-L-aspartate => L-Aspartate 4-semialdehyde. Reaction R02291 (Reut_A2310), as in step 2 of module M00016.
3) L-Aspartate 4-semialdehyde => L-Homoserine. Reaction R01773 (Reut_A1993), as in step 3 of module M00018. Alternatively: Reaction R01775 (Reut_A1993), as in step 3 of module M00018.
4) L-Homoserine => O-Succinyl-L-homoserine. Succinyl-CoA + L-Homoserine <=> CoA + O-Succinyl-L-homoserine (R01777, EC 2.3.1.46). Catalysed by homoserine O-acetyltransferase/O-succinyltransferase: Reut_A0186.
5) O-Succinyl-L-homoserine => L-Cystathionine. Reaction R03260. No gene is listed for this step.
6) From the product of step 3: L-Homoserine => O-Phospho-L-homoserine. Reaction R01771 (Reut_A0870), as in step 4 of module M00018.
7) O-Phospho-L-homoserine => L-Cystathionine. Reaction R13363. No gene is listed for this step.
8) L-Cystathionine => L-Homocysteine. L-Cystathionine + H2O <=> L-Homocysteine + Ammonia + Pyruvate (R01286, EC 4.4.1.13). Catalysed by cysteine-S-conjugate beta-lyase: Reut_A1355, Reut_B3581.
9) L-Homocysteine => L-Methionine. 5-Methyltetrahydrofolate + L-Homocysteine <=> Tetrahydrofolate + L-Methionine (R00946, EC 2.1.1.13). Catalysed by 5-methyltetrahydrofolate--homocysteine methyltransferase: Reut_A0118, Reut_A0119. Alternatively: 5-Methyltetrahydropteroyltri-L-glutamate + L-Homocysteine <=> Tetrahydropteroyltri-L-glutamate + L-Methionine (R04405, EC 2.1.1.14). Catalysed by 5-methyltetrahydropteroyltriglutamate--homocysteine methyltransferase: Reut_B4245.

Isoleucine biosynthesis, pyruvate => 2-oxobutanoate (module M00535, partly present):
1) Pyruvate => (R)-2-Methylmalate. Reaction R07399. No gene is listed for this step.
2) (R)-2-Methylmalate => 2-Methylmaleate. (R)-2-Methylmalate <=> 2-Methylmaleate + H2O (R03896, EC 4.2.1.35). Catalysed by 3-isopropylmalate/(R)-2-methylmalate dehydratase large subunit: Reut_A2314, Reut_B4843, Reut_B5387; 3-isopropylmalate/(R)-2-methylmalate dehydratase small subunit: Reut_A2312, Reut_B4842, Reut_B5386.
3) 2-Methylmaleate => D-erythro-3-Methylmalate. 2-Methylmaleate + H2O <=> D-erythro-3-Methylmalate (R03898, EC 4.2.1.35). Catalysed by 3-isopropylmalate/(R)-2-methylmalate dehydratase large subunit: Reut_A2314, Reut_B4843, Reut_B5387; 3-isopropylmalate/(R)-2-methylmalate dehydratase small subunit: Reut_A2312, Reut_B4842, Reut_B5386.
4) D-erythro-3-Methylmalate => 2-Oxobutanoate. 2-Oxobutanoate + CO2 + NADH + H+ <=> D-erythro-3-Methylmalate + NAD+ (R00994, EC 1.1.1.85). Catalysed by 3-isopropylmalate dehydrogenase: Reut_A2311.

Further reactions:
N-Acetyl-L-citrulline => L-Citrulline. N-Acetyl-L-citrulline + H2O <=> Acetate + L-Citrulline (R09107, EC 3.5.1.16). Catalysed by acetylornithine deacetylase: Reut_A1359.
L-Threonine => 2-Oxobutanoate. L-Threonine <=> 2-Oxobutanoate + Ammonia (R00996, EC 4.3.1.19). Catalysed by threonine dehydratase: Reut_A0413, Reut_B4909; L-serine/L-threonine ammonia-lyase: Reut_C6117.
L-Methionine => S-Adenosyl-L-methionine. Orthophosphate + Diphosphate + S-Adenosyl-L-methionine <=> ATP + L-Methionine + H2O (R00177, EC 2.5.1.6). Catalysed by S-adenosylmethionine synthetase: Reut_A0201, Reut_C6197.
S-Adenosyl-L-homocysteine => S-Ribosyl-L-homocysteine. S-Adenosyl-L-homocysteine + H2O <=> S-Ribosyl-L-homocysteine + Adenine (R00194, EC 3.2.2.9). Catalysed by adenosylhomocysteine nucleosidase: Reut_A3041.
L-Arginine => L-Ornithine + Urea. L-Arginine + H2O <=> L-Ornithine + Urea (R00551, EC 3.5.3.1). Catalysed by arginase: Reut_B4054.
D-Fructose 1,6-bisphosphate <=> D-Glyceraldehyde 3-phosphate. D-Fructose 1,6-bisphosphate <=> Glycerone phosphate + D-Glyceraldehyde 3-phosphate (R01068, EC 4.1.2.13). Catalysed by fructose-bisphosphate aldolase, class I: Reut_B4512; fructose-bisphosphate aldolase, class II: Reut_A0557.
Prephenate => L-Arogenate. Oxaloacetate + L-Arogenate <=> L-Aspartate + Prephenate (R01731, EC 2.6.1.57). Catalysed by aromatic-amino-acid transaminase: Reut_A1050, Reut_B4503.
L-Arogenate => L-Phenylalanine. L-Arogenate <=> L-Phenylalanine + H2O + CO2 (R00691, EC 4.2.1.51). Catalysed by chorismate mutase / prephenate dehydratase: Reut_A2575.
L-Serine + L-Homocysteine => L-Cystathionine. L-Serine + L-Homocysteine <=> L-Cystathionine + H2O (R01290, EC 4.2.1.22). Catalysed by cystathionine beta-synthase: Reut_B3684.
D-Ribose 5-phosphate => 5-Phospho-alpha-D-ribose 1-diphosphate. ATP + D-Ribose 5-phosphate <=> AMP + 5-Phospho-alpha-D-ribose 1-diphosphate (R01049, EC 2.7.6.1). Catalysed by ribose-phosphate pyrophosphokinase: Reut_A0342.
Pyruvate => Oxaloacetate. ATP + Pyruvate + HCO3- <=> ADP + Orthophosphate + Oxaloacetate (R00344, EC 6.4.1.1). Catalysed by pyruvate carboxylase: Reut_B4717.
3-Methyl-2-oxobutanoic acid => alpha-Isopropylmalate. alpha-Isopropylmalate + CoA <=> Acetyl-CoA + 3-Methyl-2-oxobutanoic acid + H2O (R01213, EC 2.3.3.13). Catalysed by 2-isopropylmalate synthase: Reut_A0953, Reut_A1687.
alpha-Isopropylmalate => (2R,3S)-3-Isopropylmalate. (2R,3S)-3-Isopropylmalate <=> alpha-Isopropylmalate (R10170, EC 4.2.1.33). Catalysed by 3-isopropylmalate/(R)-2-methylmalate dehydratase large subunit: Reut_A2314, Reut_B4843, Reut_B5387; 3-isopropylmalate/(R)-2-methylmalate dehydratase small subunit: Reut_A2312, Reut_B4842, Reut_B5386.
(2R,3S)-3-Isopropylmalate => 4-Methyl-2-oxopentanoate. (2R,3S)-3-Isopropylmalate + NAD+ <=> 4-Methyl-2-oxopentanoate + CO2 + NADH + H+ (R10052, EC 1.1.1.85). Catalysed by 3-isopropylmalate dehydrogenase: Reut_A2311.
L-Aspartate => L-Alanine. L-Aspartate <=> L-Alanine + CO2 (R00397, EC 4.1.1.12). Catalysed by aspartate 4-decarboxylase: Reut_A2709.
L-Aspartate => L-Asparagine. ATP + L-Aspartate + L-Glutamine + H2O <=> AMP + Diphosphate + L-Asparagine + L-Glutamate (R00578, EC 6.3.5.4). Catalysed by asparagine synthase (glutamine-hydrolysing): Reut_B5373.
L-Glutamine => L-Glutamate. 2 L-Glutamate + NADP+ <=> L-Glutamine + 2-Oxoglutarate + NADPH + H+ (R00114, EC 1.4.1.13). Catalysed by glutamate synthase (NADPH) large chain: Reut_A3126; glutamate synthase (NADPH) small chain: Reut_A3125.
L-Threonine <=> Glycine. L-Threonine <=> Glycine + Acetaldehyde (R00751, EC 4.1.2.48). Catalysed by threonine aldolase: Reut_A0859.
Glycine <=> L-Serine. 5,10-Methylenetetrahydrofolate + Glycine + H2O <=> Tetrahydrofolate + L-Serine (R00945, EC 2.1.2.1). Catalysed by glycine hydroxymethyltransferase: Reut_A0790, Reut_B4822.
L-Serine => Pyruvate. L-Serine <=> Pyruvate + Ammonia (R00220, EC 4.3.1.17, 4.3.1.19). Catalysed by L-serine dehydratase: Reut_A3333, Reut_B4807, Reut_B4831; threonine dehydratase: Reut_A0413, Reut_B4909; L-serine/L-threonine ammonia-lyase: Reut_C6117.
L-Ornithine => L-Proline. L-Ornithine <=> L-Proline + Ammonia (R00671, EC 4.3.1.12). Catalysed by ornithine cyclodeaminase: Reut_A2671.
2-Oxoglutarate <=> L-Glutamate. L-Alanine + 2-Oxoglutarate <=> Pyruvate + L-Glutamate (R00258, EC 2.6.1.2). Catalysed by alanine-synthesizing transaminase: Reut_A1994.
(S)-1-Pyrroline-5-carboxylate => L-Proline. L-Proline + NAD+ <=> (S)-1-Pyrroline-5-carboxylate + NADH + H+ (R01248, EC 1.5.1.2). Catalysed by pyrroline-5-carboxylate reductase: Reut_A2802.
O-Phospho-L-serine => L-Cysteine. O-Phospho-L-serine + Hydrogen sulfide <=> L-Cysteine + Orthophosphate (R07274, EC 2.5.1.47). Catalysed by cysteine synthase: Reut_A1804, Reut_A2337, Reut_B4743.
L-Phenylalanine => L-Tyrosine. Tetrahydrobiopterin + L-Phenylalanine + Oxygen <=> Dihydrobiopterin + L-Tyrosine + H2O (R01795, EC 1.14.16.1). Catalysed by phenylalanine-4-hydroxylase: Reut_A3387.
O-Acetyl-L-serine => S-Sulfo-L-cysteine. O-Acetyl-L-serine + Thiosulfate <=> S-Sulfo-L-cysteine + Acetate (R03132, EC 2.5.1.144). Catalysed by S-sulfo-L-cysteine synthase (O-acetyl-L-serine-dependent): Reut_A2560.
L-Histidinol => L-Histidine. L-Histidinol + 2 NAD+ + H2O <=> L-Histidine + 2 NADH + 2 H+ (R01158, EC 1.1.1.23). Catalysed by histidinol dehydrogenase: Reut_A3111.
L-Leucine <=> 4-Methyl-2-oxopentanoate. L-Leucine + 2-Oxoglutarate <=> 4-Methyl-2-oxopentanoate + L-Glutamate (R01090, EC 2.6.1.42). Catalysed by branched-chain amino acid aminotransferase: Reut_B4282.

Modules complete in this genome:
Valine/isoleucine biosynthesis, pyruvate => valine / 2-oxobutanoate => isoleucine (M00019)
Serine biosynthesis, glycerate-3P => serine (M00020)
Cysteine biosynthesis, serine => cysteine (M00021)
Shikimate pathway, phosphoenolpyruvate + erythrose-4P => chorismate (M00022)
Tryptophan biosynthesis, chorismate => tryptophan (M00023)
Phenylalanine biosynthesis, chorismate => phenylpyruvate => phenylalanine (M00024)
Tyrosine biosynthesis, chorismate => HPP => tyrosine (M00025)
Histidine biosynthesis, PRPP => histidine (M00026)
Ornithine biosynthesis, glutamate => ornithine (M00028)
Citrate cycle, first carbon oxidation, oxaloacetate => 2-oxoglutarate (M00010)
Glycolysis, core module involving three-carbon compounds (M00002)
PRPP biosynthesis, ribose-5P => PRPP (M00005)
Pentose phosphate pathway, non-oxidative phase, fructose-6P => ribose-5P (M00007)
Proline biosynthesis, glutamate => proline (M00015)
Lysine biosynthesis, succinyl-DAP pathway, aspartate => lysine (M00016)
Threonine biosynthesis, aspartate => homoserine => threonine (M00018)
Isoleucine biosynthesis, threonine => 2-oxobutanoate => isoleucine (M00570)
Leucine biosynthesis, 2-oxoisovalerate => 2-oxoisocaproate (M00432)
Arginine biosynthesis, ornithine => arginine (M00844)
